Glycerolipid metabolism in Lacticaseibacillus rhamnosus
Subsystem of Lactobacillus rhamnosus strain Lr073 (Tjmoutinho/Lactobacillus), a genome-scale metabolic model of Lacticaseibacillus rhamnosus. It holds 3 reactions and 6 genes.
The model file names no subsystems; reactions are grouped by the subsystem or pathway that their identifiers have in BiGG, VMH, KEGG or MetaCyc, so a group may be only a fragment of its pathway.

1. glycerol:NAD+ 2-oxidoreductase, EC 1.1.1.6
   NAD + Glycerol <-> NADH + H+ + Glycerone  (cytosol)
   Genes: 47715__SBML_DOT[SBML_DOT__peg_._3063 or 47715__SBML_DOT[SBML_DOT__peg_._3063

2. ATP:glycerol 3-phosphotransferase, EC 2.7.1.30
   ATP + Glycerol <-> ADP + H+ + Glycerol-3-phosphate  (cytosol)
   Genes: 47715__SBML_DOT[SBML_DOT__peg_._172 or 47715__SBML_DOT[SBML_DOT__peg_._312

3. Glycerol:NAD+ oxidoreductase, EC 1.1.1.-, 1.1.1.1, 1.1.1.21
   NAD + Glycerol <-> NADH + H+ + D-Glyceraldehyde  (cytosol)
   Genes: 47715__SBML_DOT[SBML_DOT__peg_._2777 or 47715__SBML_DOT[SBML_DOT__peg_._2778 or 47715__SBML_DOT[SBML_DOT__peg_._3435

Genes: 47715__SBML_DOT[SBML_DOT__peg_._3063, 47715__SBML_DOT[SBML_DOT__peg_._172, 47715__SBML_DOT[SBML_DOT__peg_._312, 47715__SBML_DOT[SBML_DOT__peg_._2777, 47715__SBML_DOT[SBML_DOT__peg_._2778, 47715__SBML_DOT[SBML_DOT__peg_._3435